One subsystem of Ltho_harm (saranicolesousa/S4WC), a genome-scale metabolic model of an organism or community that the file does not name: 7 reactions and 9 genes.
The model file names no subsystems; reactions are grouped by the subsystem or pathway that their identifiers have in BiGG, VMH, KEGG or MetaCyc, so a group may be only a fragment of its pathway.

1. UTP:D-glucose-1-phosphate uridylyltransferase (2.7.7.9|2.7.7.64)
   alpha-D-glucose 1-phosphate(2-) + H+ + UTP(4-) -> diphosphate(3-) + UDP-D-glucose(2-)  (cytosol)
   Genes: XP_002553036.1

2. xylitol:NADP+ oxidoreductase (1.1.1.307), EC 1.1.1.21
   H+ + NADPH(4-) + D-xylose -> NADP(3-) + xylitol  (cytosol)
   Genes: XP_002552003.1 or XP_002553826.1

3. xylitol:NAD+ 2-oxidoreductase (D-xylulose-forming) (1.1.1.9|1.1.1.14)
   NAD(1-) + xylitol <-> D-xylulose + H+ + NADH(2-)  (cytosol)
   Genes: XP_002555932.1 or XP_002552965.1

4. D-arabinitol:NAD+ 2-oxidoreductase (D-ribulose-forming) (1.1.1.250)
   D-arabinitol + NAD(1-) <-> D-ribulose + H+ + NADH(2-)  (cytosol)
   Genes: XP_002552003.1 or XP_002553826.1

5. xylitol:NAD+ oxidoreductase (1.1.1.307)
   D-xylose + H+ + NADH(2-) -> xylitol + NAD(1-)  (cytosol)
   Genes: XP_002554907.1

6. Ribitol:NAD+ 2-oxidoreductase (1.1.1.56)
   NAD(1-) + D-ribitol <-> H+ + NADH(2-) + D-ribulose  (cytosol)
   Genes: XP_002556340.1

7. ATP:D-xylulose 5-phosphotransferase (2.7.1.17)
   ATP(4-) + D-xylulose -> ADP(3-) + H+ + D-xylulose 5-phosphate  (cytosol)
   Genes: XP_002555058.1 or XP_002554259.1

Genes: XP_002553036.1, XP_002552003.1, XP_002553826.1, XP_002554907.1, XP_002556340.1, XP_002555932.1, XP_002552965.1, XP_002555058.1, XP_002554259.1

Subsystem: Pentose and glucuronate interconversions